One subsystem of Saha2011- Genome-scale metabolic network of Zea mays (iRS1563) (LucianaMartins26/DielModels), a genome-scale metabolic model of Zea mays: 46 reactions and 52 genes.
The model file names no subsystems; reactions are grouped by the subsystem or pathway that their identifiers have in BiGG, VMH, KEGG or MetaCyc, so a group may be only a fragment of its pathway.

reaction | equation | compartment | EC | gene rule | PMID
Hemoglobin:oxygen oxidoreductase (alpha-methylene-oxydizing, hydroxylating) | 3 Oxygen Day + FADH2 Day + Hemoglobin Day ⇌ 3 H2O Day + FAD Day + CO Day + Biliverdin Day + Globin Day + Fe3+ Day | cytoplasm Day | - | LOC100127010 [GRMZM2G345717] or LOC100127010 [GRMZM2G345717] | -
rxn04164 | Divinylchlorophyll a Day ⇌ Chlorophyll a Day | cytoplasm Day | - | (LOC100383412 [GRMZM2G151169] and LOC100383579 [GRMZM2G142863] and LOC100383847 [GRMZM2G151041] and LOC100383847 [GRMZM2G151041]) or (LOC100383599 [GRMZM2G073774] and LOC100381818 [GRMZM2G145595] and LOC100383599 [GRMZM2G152958] and LOC100383599 [GRMZM2G152958] and AC191387.3_FG009 [AC191387_DOT_3_FG009]) | -
chlorophyll chlorophyllidohydrolase | H2O Day + Chlorophyll a Day → 2 H+ Day + Phytol Day + Chlorophyllide Day | cytoplasm Day | - | LOC100284704 [GRMZM2G102404] and LOC100280755 [GRMZM2G037379] | -
Uroporphyrinogen-III carboxy-lyase | 4 H+ Day + Uroporphyrinogen III Day ⇌ 4 CO2 Day + Coproporphyrinogen III Day | cytoplasm Day | - | LOC541990 [GRMZM2G146246] or LOC541990 [GRMZM2G146246] or LOC100216831 [GRMZM2G042040] or LOC541990 [GRMZM2G146246] or LOC103650740 [GRMZM2G052625] or LOC542587 [GRMZM2G028556] or LOC103650740 [GRMZM2G052625] or LOC542587 [GRMZM2G028556] or LOC541990 [GRMZM2G146246] or LOC541990 [GRMZM2G146246] or LOC541828 [GRMZM2G096153] or LOC541991 [GRMZM2G129357] | -
Coproporphyrinogen:oxygen oxidoreductase(decarboxylating) | Oxygen Day + 2 H+ Day + Coproporphyrinogen III Day → 2 H2O Day + 2 CO2 Day + Protoporphyrinogen IX Day | cytoplasm Day | - | LOC100282845 [GRMZM2G162529] | -
Protoporphyrinogen-IX:oxygen oxidoreductase | Oxygen Day + Protoporphyrinogen IX Day → 2 H2O Day + 2 H+ Day + Protoporphyrin Day | cytoplasm Day | - | - | -
L-glutamate-semialdehyde: NADP+ oxidoreductase(L-glutamyl-tRNA(Glu)-forming) | NADPH Day + H+ Day + L-Glutamyl-tRNA(Glu) Day → NADP+ Day + tRNA(Glu) Day + (S)-4-Amino-5-oxopentanoate Day | cytoplasm Day | - | LOC542463 [GRMZM2G131205] | -
magnesium-protoporphyrin-IX 13-monomethyl ester,NADPH:oxygen oxidoreductase (hydroxylating) | NADPH Day + Oxygen Day + H+ Day + Magnesium protoporphyrin monomethyl ester Day ⇌ H2O Day + NADP+ Day + 13(1)-Hydroxy-magnesium-protoporphyrin IX 13-monomethyl ester Day | cytoplasm Day | - | GRMZM2G095782 and AC216010.3_FG001 [AC216010_DOT_3_FG001] and LOC100272459 [GRMZM2G151200] and LOC100283773 [GRMZM2G112352] | -
magnesium-protoporphyrin-IX 13-monomethyl ester,NADPH:oxygen oxidoreductase (hydroxylating) | NADPH Day + Oxygen Day + H+ Day + 13(1)-Hydroxy-magnesium-protoporphyrin IX 13-monomethyl ester Day ⇌ 2 H2O Day + NADP+ Day + 13(1)-Oxo-magnesium-protoporphyrin IX 13-monomethyl ester Day | cytoplasm Day | - | NP_001152355 | -
magnesium-protoporphyrin-IX 13-monomethyl ester,NADPH:oxygen oxidoreductase (hydroxylating) | NADPH Day + Oxygen Day + 13(1)-Oxo-magnesium-protoporphyrin IX 13-monomethyl ester Day ⇌ 2 H2O Day + NADP+ Day + Divinylprotochlorophyllide Day | cytoplasm Day | - | (LOC100285945 [GRMZM2G132903] and LOC100285945 [GRMZM2G132903]) or LOC100283153 [GRMZM2G033491] | -
chlorophyllide-a:NADP+ oxidoreductase | NADPH Day + H+ Day + Divinyl chlorophyllide a Day ⇌ NADP+ Day + Chlorophyllide Day | cytoplasm Day | - | LOC103644011 [GRMZM2G100084] or LOC100501392 [GRMZM2G069772] | -
chlorophyllide-a:phytyl-diphosphate phytyltransferase | 2 H+ Day + Chlorophyllide Day + Phytyl diphosphate Day → Diphosphate Day + Chlorophyll a Day | cytoplasm Day | - | LOC100280465 [GRMZM2G143165] | -
L-Glutamate:tRNA(Glu) ligase (AMP-forming) | 33 ATP Day + 26 L-Glutamate Day + 26 H+ Day + 12 tRNA(Glu) Day ⇌ 22 Diphosphate Day + 43 AMP Day + 6 L-Glutamyl-tRNA(Glu) Day | cytoplasm Day | - | GRMZM2G062029 or (GRMZM2G062029 and GRMZM2G062029) | -
(S)-4-Amino-5-oxopentanoate 4,5-aminomutase | (S)-4-Amino-5-oxopentanoate Day → 5-Aminolevulinate Day | cytoplasm Day | - | GRMZM2G062029 or GRMZM2G062029 or GRMZM2G062029 or LOC101202696 [GRMZM2G085474] | -
5-aminolevulinate hydro-lyase (adding 5-aminolevulinate and cyclizing; porphobilinogen-forming) | 2 5-Aminolevulinate Day → 2 H2O Day + Porphobilinogen Day | cytoplasm Day | - | LOC100280178 [GRMZM2G134251] or LOC103630365 [GRMZM2G121514] | -
porphobilinogen:(4-[2-carboxyethyl]-3-[carboxymethyl]pyrrol-2- yl)methyltransferase (hydrolysing); porphobilinogen ammonia-lyase (polymerizing) | H2O Day + 4 Porphobilinogen Day → 4 NH3 Day + Hydroxymethylbilane Day | cytoplasm Day | - | GRMZM2G428518 or LOC100383593 [GRMZM2G163129] | -
Hydroxymethylbilane hydro-lyase(cyclizing) | Hydroxymethylbilane Day ⇌ H2O Day + Uroporphyrinogen III Day | cytoplasm Day | - | LOC100304380 [GRMZM2G474236] | -
S-Adenosyl-L-methionine:uroporphyrin-III C-methyltransferase | 2 S-Adenosyl-L-methionine Day + Uroporphyrinogen III Day → 2 S-Adenosyl-L-homocysteine Day + H+ Day + Precorrin 2 Day | cytoplasm Day | - | LOC100381658 [GRMZM2G003385] or GRMZM2G009607 or LOC100284555 [GRMZM2G141634] | -
Uroporphyrinogen I carboxy-lyase | 4 H+ Day + Uroporphyrinogen I Day ⇌ 4 CO2 Day + Coproporphyrinogen I Day | cytoplasm Day | - | LOC100279709 [GRMZM2G105755] or LOC100283446 [GRMZM2G003038] or LOC100284053 [GRMZM2G136599] or AC198353.5_FG004 [AC198353_DOT_5_FG004] or LOC100274531 [GRMZM2G160752] or LOC100273522 [GRMZM2G037624] or LOC100283446 [GRMZM2G003038] or LOC100383639 [GRMZM2G128648] | -
rxn05120 | Heme Day + 4 H+ Day → Heme O Day | cytoplasm Day | - | (LOC103626132 [GRMZM2G050309] and LOC103626132 [GRMZM2G050309] and LOC103643294 [GRMZM2G092595] and LOC100216938 [GRMZM2G157147] and LOC100304265 [GRMZM2G163826] and LOC100304265 [GRMZM2G163826] and LOC103626132 [GRMZM2G050309] and LOC103653328 [GRMZM2G153722] and LOC100304265 [GRMZM2G163826]) or LOC100216938 [GRMZM2G157147] or LOC100216938 [GRMZM2G157147] | -
protoheme ferro-lyase (protoporphyrin-forming) | Protoporphyrin Day + Fe2+ Day → Heme Day + 2 H+ Day | cytoplasm Day | - | LOC100501486 [GRMZM2G085747] | -
Magnesium-protoporphyrin IX chelatase | H2O Day + ATP Day + Magnesium Day + Protoporphyrin Day → ADP Day + Orthophosphate Day + 4 H+ Day + Magnesium protoporphyrin Day | cytoplasm Day | - | LOC100283993 [GRMZM2G020295] | -
coproporphyrinogen-III:S-adenosyl-L-methionine oxidoreductase(decarboxylating) | S-Adenosyl-L-methionine Day + Coproporphyrinogen III Day → 2 CO2 Day + L-Methionine Day + H+ Day + Protoporphyrinogen IX Day + 5'-Deoxyadenosine Day | cytoplasm Day | - | LOC606449 [GRMZM2G068665] | -
Hemoglobin:oxygen oxidoreductase (alpha-methylene-oxydizing, hydroxylating) | Hemoglobin Night + 3 Oxygen Night + FADH2 Night ⇌ CO Night + Biliverdin Night + Globin Night + Fe3+ Night + 3 H2O Night + FAD Night | cytoplasm Night | - | - | -
rxn04164 | Divinylchlorophyll a Night ⇌ Chlorophyll a Night | cytoplasm Night | - | - | -
chlorophyll chlorophyllidohydrolase | Chlorophyll a Night + H2O Night → Phytol Night + Chlorophyllide Night + 2 H+ Night | cytoplasm Night | - | - | -
Uroporphyrinogen-III carboxy-lyase | 4 H+ Night + Uroporphyrinogen III Night ⇌ Coproporphyrinogen III Night + 4 CO2 Night | cytoplasm Night | - | - | -
Coproporphyrinogen:oxygen oxidoreductase(decarboxylating) | Oxygen Night + 2 H+ Night + Coproporphyrinogen III Night → Protoporphyrinogen IX Night + 2 H2O Night + 2 CO2 Night | cytoplasm Night | - | - | -
Protoporphyrinogen-IX:oxygen oxidoreductase | Oxygen Night + Protoporphyrinogen IX Night → 2 H2O Night + 2 H+ Night + Protoporphyrin Night | cytoplasm Night | - | - | -
L-glutamate-semialdehyde: NADP+ oxidoreductase(L-glutamyl-tRNA(Glu)-forming) | L-Glutamyl-tRNA(Glu) Night + NADPH Night + H+ Night → tRNA(Glu) Night + NADP+ Night + (S)-4-Amino-5-oxopentanoate Night | cytoplasm Night | - | - | -
magnesium-protoporphyrin-IX 13-monomethyl ester,NADPH:oxygen oxidoreductase (hydroxylating) | Magnesium protoporphyrin monomethyl ester Night + NADPH Night + Oxygen Night + H+ Night ⇌ 13(1)-Hydroxy-magnesium-protoporphyrin IX 13-monomethyl ester Night + H2O Night + NADP+ Night | cytoplasm Night | - | - | -
magnesium-protoporphyrin-IX 13-monomethyl ester,NADPH:oxygen oxidoreductase (hydroxylating) | NADPH Night + Oxygen Night + H+ Night + 13(1)-Hydroxy-magnesium-protoporphyrin IX 13-monomethyl ester Night ⇌ 13(1)-Oxo-magnesium-protoporphyrin IX 13-monomethyl ester Night + 2 H2O Night + NADP+ Night | cytoplasm Night | - | - | -
magnesium-protoporphyrin-IX 13-monomethyl ester,NADPH:oxygen oxidoreductase (hydroxylating) | NADPH Night + Oxygen Night + 13(1)-Oxo-magnesium-protoporphyrin IX 13-monomethyl ester Night ⇌ Divinylprotochlorophyllide Night + 2 H2O Night + NADP+ Night | cytoplasm Night | - | - | -
chlorophyllide-a:NADP+ oxidoreductase | Divinyl chlorophyllide a Night + NADPH Night + H+ Night ⇌ NADP+ Night + Chlorophyllide Night | cytoplasm Night | - | - | -
chlorophyllide-a:phytyl-diphosphate phytyltransferase | 2 H+ Night + Chlorophyllide Night + Phytyl diphosphate Night → Diphosphate Night + Chlorophyll a Night | cytoplasm Night | - | - | -
L-Glutamate:tRNA(Glu) ligase (AMP-forming) | 33 ATP Night + 26 L-Glutamate Night + 26 H+ Night + 12 tRNA(Glu) Night ⇌ 22 Diphosphate Night + 43 AMP Night + 6 L-Glutamyl-tRNA(Glu) Night | cytoplasm Night | - | - | -
(S)-4-Amino-5-oxopentanoate 4,5-aminomutase | (S)-4-Amino-5-oxopentanoate Night → 5-Aminolevulinate Night | cytoplasm Night | - | - | -
5-aminolevulinate hydro-lyase (adding 5-aminolevulinate and cyclizing; porphobilinogen-forming) | 2 5-Aminolevulinate Night → Porphobilinogen Night + 2 H2O Night | cytoplasm Night | - | - | -
porphobilinogen:(4-[2-carboxyethyl]-3-[carboxymethyl]pyrrol-2- yl)methyltransferase (hydrolysing); porphobilinogen ammonia-lyase (polymerizing) | H2O Night + 4 Porphobilinogen Night → 4 NH3 Night + Hydroxymethylbilane Night | cytoplasm Night | - | - | -
Hydroxymethylbilane hydro-lyase(cyclizing) | Hydroxymethylbilane Night ⇌ Uroporphyrinogen III Night + H2O Night | cytoplasm Night | - | - | -
S-Adenosyl-L-methionine:uroporphyrin-III C-methyltransferase | 2 S-Adenosyl-L-methionine Night + Uroporphyrinogen III Night → Precorrin 2 Night + 2 S-Adenosyl-L-homocysteine Night + H+ Night | cytoplasm Night | - | - | -
Uroporphyrinogen I carboxy-lyase | Uroporphyrinogen I Night + 4 H+ Night ⇌ Coproporphyrinogen I Night + 4 CO2 Night | cytoplasm Night | - | - | -
rxn05120 | Heme Night + 4 H+ Night → Heme O Night | cytoplasm Night | - | - | -
protoheme ferro-lyase (protoporphyrin-forming) | Protoporphyrin Night + Fe2+ Night → Heme Night + 2 H+ Night | cytoplasm Night | - | - | -
Magnesium-protoporphyrin IX chelatase | Magnesium Night + H2O Night + ATP Night + Protoporphyrin Night → Magnesium protoporphyrin Night + ADP Night + Orthophosphate Night + 4 H+ Night | cytoplasm Night | - | - | -
coproporphyrinogen-III:S-adenosyl-L-methionine oxidoreductase(decarboxylating) | S-Adenosyl-L-methionine Night + Coproporphyrinogen III Night → 2 CO2 Night + L-Methionine Night + H+ Night + Protoporphyrinogen IX Night + 5'-Deoxyadenosine Night | cytoplasm Night | - | - | -

Subsystem: Porphyrin and chlorophyll metabolism